Pathway: Metabolic pathways - Bartonella tribocorum BM1374166 (part 3 of 4)
KEGG pathway btx01100
Organism: Bartonella tribocorum BM1374166 (Prokaryotes > Bacteria > Alphaproteobacteria > Bartonella)
The steps and any description are KEGG's general ones. This genome's genes are matched to them by orthology.

[C5 isoprenoid biosynthesis, non-mevalonate pathway (module M00096, partly present)]
6) 2-C-Methyl-D-erythritol 2,4-cyclodiphosphate <=> 1-Hydroxy-2-methyl-2-butenyl 4-diphosphate. 2-C-Methyl-D-erythritol 2,4-cyclodiphosphate + 2 Reduced ferredoxin <=> 1-Hydroxy-2-methyl-2-butenyl 4-diphosphate + H2O + 2 Oxidized ferredoxin (R08689, EC 1.17.7.1). Catalysed by (E)-4-hydroxy-3-methylbut-2-enyl-diphosphate synthase: ispG (BM1374166_02135). Alternatively: 1-Hydroxy-2-methyl-2-butenyl 4-diphosphate + H2O + Oxidized flavodoxin <=> 2-C-Methyl-D-erythritol 2,4-cyclodiphosphate + Reduced flavodoxin (R10859, EC 1.17.7.3). Catalysed by (E)-4-hydroxy-3-methylbut-2-enyl-diphosphate synthase: ispG.
7) 1-Hydroxy-2-methyl-2-butenyl 4-diphosphate <=> Isopentenyl diphosphate. 1-Hydroxy-2-methyl-2-butenyl 4-diphosphate + 2 Reduced ferredoxin + 2 H+ <=> Isopentenyl diphosphate + 2 Oxidized ferredoxin + H2O (R05884, EC 1.17.7.4). Catalysed by 4-hydroxy-3-methylbut-2-en-1-yl diphosphate reductase: ispH (BM1374166_00612).
8) Isopentenyl diphosphate <=> Dimethylallyl diphosphate. Reaction R01123. No gene is listed for this step.

[De novo pyrimidine biosynthesis, glutamine (+ PRPP) => UMP (module M00051, partly present)]
1) L-Glutamine <=> Carbamoyl phosphate. 2 ATP + L-Glutamine + HCO3- + H2O <=> 2 ADP + Orthophosphate + L-Glutamate + Carbamoyl phosphate (R00575, EC 6.3.5.5). Catalysed by carbamoyl-phosphate synthase large subunit: carB (BM1374166_00699); carbamoyl-phosphate synthase small subunit: carA (BM1374166_01558).
2) Carbamoyl phosphate <=> N-Carbamoyl-L-aspartate. Carbamoyl phosphate + L-Aspartate <=> Orthophosphate + N-Carbamoyl-L-aspartate (R01397, EC 2.1.3.2). Catalysed by aspartate carbamoyltransferase catalytic subunit: pyrB (BM1374166_01073).
3) N-Carbamoyl-L-aspartate <=> (S)-Dihydroorotate. (S)-Dihydroorotate + H2O <=> N-Carbamoyl-L-aspartate (R01993, EC 3.5.2.3). Catalysed by dihydroorotase: pyrC1 (BM1374166_00736), pyrC2 (BM1374166_01072).
4) (S)-Dihydroorotate <=> Orotate. (S)-Dihydroorotate + Quinone <=> Orotate + Hydroquinone (R01868, EC 1.3.5.2). Catalysed by dihydroorotate dehydrogenase: pyrD (BM1374166_00539).
5) Orotate + 5-Phospho-alpha-D-ribose 1-diphosphate <=> Orotidine 5'-phosphate. Orotidine 5'-phosphate + Diphosphate <=> Orotate + 5-Phospho-alpha-D-ribose 1-diphosphate (R01870, EC 2.4.2.10). Catalysed by orotate phosphoribosyltransferase: pyrE (BM1374166_00724).
6) Orotidine 5'-phosphate <=> UMP. Orotidine 5'-phosphate <=> UMP + CO2 (R00965, EC 4.1.1.23). Catalysed by orotidine-5'-phosphate decarboxylase: pyrF (BM1374166_01635).

[Ubiquinone biosynthesis, prokaryotes, chorismate (+ polyprenyl-PP) => ubiquinol (module M00117, partly present)]
1) Chorismate <=> 4-Hydroxybenzoate. 4-Hydroxybenzoate + Pyruvate <=> Chorismate (R01302, EC 4.1.3.40). Catalysed by chorismate lyase: ubiC (BM1374166_01555).
2) 4-Hydroxybenzoate + all-trans-Polyprenyl diphosphate <=> 4-Hydroxy-3-polyprenylbenzoate. all-trans-Polyprenyl diphosphate + 4-Hydroxybenzoate <=> 4-Hydroxy-3-polyprenylbenzoate + Diphosphate (R05000, EC 2.5.1.39). Catalysed by 4-hydroxybenzoate polyprenyltransferase: ubiA (BM1374166_00599).
3) 4-Hydroxy-3-polyprenylbenzoate <=> 2-Polyprenylphenol. Reaction R04985. No gene is listed for this step.
4) 2-Polyprenylphenol <=> 2-Polyprenyl-6-hydroxyphenol. Reaction R08768. No gene is listed for this step.
5) 2-Polyprenyl-6-hydroxyphenol <=> 2-Polyprenyl-6-methoxyphenol. 2-Polyprenyl-6-hydroxyphenol + S-Adenosyl-L-methionine <=> 2-Polyprenyl-6-methoxyphenol + S-Adenosyl-L-homocysteine (R08769, EC 2.1.1.222). Catalysed by 2-polyprenyl-6-hydroxyphenyl methylase / 3-demethylubiquinone-9 3-methyltransferase: ubiG (BM1374166_00574).
6) 2-Polyprenyl-6-methoxyphenol <=> 2-Methoxy-6-all-trans-polyprenyl-1,4-benzoquinol. 2-Polyprenyl-6-methoxyphenol + Oxygen <=> 2-Methoxy-6-all-trans-polyprenyl-1,4-benzoquinol + H2O (R12658, EC 1.14.13.-). Catalysed by 2-octaprenyl-6-methoxyphenol hydroxylase: ubiH (BM1374166_01108), BM1374166_02168.
7) 2-Methoxy-6-all-trans-polyprenyl-1,4-benzoquinol <=> 5-Methoxy-2-methyl-3-(all-trans-polyprenyl)benzene-1,4-diol. S-Adenosyl-L-methionine + 2-Methoxy-6-all-trans-polyprenyl-1,4-benzoquinol <=> S-Adenosyl-L-homocysteine + 5-Methoxy-2-methyl-3-(all-trans-polyprenyl)benzene-1,4-diol (R09737, EC 2.1.1.201). Catalysed by demethylmenaquinone methyltransferase / 2-methoxy-6-polyprenyl-1,4-benzoquinol methylase: ubiE (BM1374166_00037).
8) 5-Methoxy-2-methyl-3-(all-trans-polyprenyl)benzene-1,4-diol <=> 3-Demethylubiquinol. Reaction R12067. No gene is listed for this step.
9) 3-Demethylubiquinol <=> Ubiquinol. S-Adenosyl-L-methionine + 3-Demethylubiquinol <=> S-Adenosyl-L-homocysteine + Ubiquinol (R12657, EC 2.1.1.64). Catalysed by 2-polyprenyl-6-hydroxyphenyl methylase / 3-demethylubiquinone-9 3-methyltransferase: ubiG.

[Arginine biosynthesis, glutamate => acetylcitrulline => arginine (module M00845, partly present)]
1) L-Glutamate <=> N-Acetyl-L-glutamate. Reaction R00259 (argJ, BM1374166_02292), as in step 1 of module M00028.
2) N-Acetyl-L-glutamate <=> N-Acetyl-L-glutamate 5-phosphate. Reaction R02649 (argB), as in step 2 of module M00028.
3) N-Acetyl-L-glutamate 5-phosphate <=> N-Acetyl-L-glutamate 5-semialdehyde. Reaction R03443 (argC), as in step 3 of module M00028.
4) N-Acetyl-L-glutamate 5-semialdehyde <=> N-Acetylornithine. Reaction R02283 (argD), as in step 4 of module M00028.
5) N-Acetylornithine + Carbamoyl phosphate <=> N-Acetyl-L-citrulline. Reaction R07245. No gene is listed for this step.
6) N-Acetyl-L-citrulline <=> L-Citrulline. Reaction R09107. No gene is listed for this step.
7) L-Citrulline + L-Aspartate <=> N-(L-Arginino)succinate. ATP + L-Citrulline + L-Aspartate <=> AMP + Diphosphate + N-(L-Arginino)succinate (R01954, EC 6.3.4.5). Catalysed by argininosuccinate synthase: argG (BM1374166_00021).
8) N-(L-Arginino)succinate <=> L-Arginine + Fumarate. N-(L-Arginino)succinate <=> Fumarate + L-Arginine (R01086, EC 4.3.2.1). Catalysed by argininosuccinate lyase: argH (BM1374166_02238).

[Pyridoxal phosphate biosynthesis, erythrose-4P => pyridoxal-P (module M00124, partly present)]
1) D-Erythrose 4-phosphate <=> 4-Phospho-D-erythronate. Reaction R01825. No gene is listed for this step.
2) 4-Phospho-D-erythronate <=> 2-Oxo-3-hydroxy-4-phosphobutanoate. Reaction R04210. No gene is listed for this step.
3) 2-Oxo-3-hydroxy-4-phosphobutanoate <=> O-Phospho-4-hydroxy-L-threonine. O-Phospho-4-hydroxy-L-threonine + 2-Oxoglutarate <=> 2-Oxo-3-hydroxy-4-phosphobutanoate + L-Glutamate (R05085, EC 2.6.1.52). Catalysed by phosphoserine aminotransferase: serC (BM1374166_00530).
4) O-Phospho-4-hydroxy-L-threonine <=> 2-Amino-3-oxo-4-phosphonooxybutyrate. O-Phospho-4-hydroxy-L-threonine + NAD+ <=> 2-Amino-3-oxo-4-phosphonooxybutyrate + NADH + H+ (R05681, EC 1.1.1.262). Catalysed by 4-hydroxythreonine-4-phosphate dehydrogenase: pdxA (BM1374166_00762).
5) 2-Amino-3-oxo-4-phosphonooxybutyrate <=> 3-Amino-2-oxopropyl phosphate. 2-Amino-3-oxo-4-phosphonooxybutyrate <=> 3-Amino-2-oxopropyl phosphate + CO2 (R07406, EC 1.1.1.262). Catalysed by 4-hydroxythreonine-4-phosphate dehydrogenase: pdxA.
6) 3-Amino-2-oxopropyl phosphate <=> Pyridoxine phosphate. 3-Amino-2-oxopropyl phosphate + 1-Deoxy-D-xylulose 5-phosphate <=> Pyridoxine phosphate + Orthophosphate + 2 H2O (R05838, EC 2.6.99.2). Catalysed by pyridoxine 5-phosphate synthase: pdxJ (BM1374166_01478).
7) Pyridoxine phosphate <=> Pyridoxal phosphate. Pyridoxine phosphate + Oxygen <=> Hydrogen peroxide + Pyridoxal phosphate (R00278, EC 1.4.3.5). Catalysed by pyridoxamine 5'-phosphate oxidase: pdxH (BM1374166_00600).

[Thiamine biosynthesis, prokaryotes, AIR (+ DXP/glycine) => TMP/TPP (module M00895, partly present)]
1) Sulfur-carrier protein <=> Adenylyl-[sulfur-carrier protein]. Reaction R07459. No gene is listed for this step.
2) Adenylyl-[sulfur-carrier protein] <=> Thiocarboxy-[sulfur-carrier protein]. Reaction R07461. No gene is listed for this step.
3) New starting compound: Glycine <=> Iminoglycine. Glycine + Oxygen <=> Iminoglycine + Hydrogen peroxide (R07463, EC 1.4.3.19). Catalysed by glycine oxidase: thiO (BM1374166_00708).
4) 1-Deoxy-D-xylulose 5-phosphate + Iminoglycine + Thiocarboxy-[sulfur-carrier protein] <=> 2-[(2R,5Z)-2-Carboxy-4-methylthiazol-5(2H)-ylidene]ethyl phosphate. 1-Deoxy-D-xylulose 5-phosphate + Iminoglycine + Thiocarboxy-[sulfur-carrier protein] <=> 2-[(2R,5Z)-2-Carboxy-4-methylthiazol-5(2H)-ylidene]ethyl phosphate + Sulfur-carrier protein + 2 H2O (R10247, EC 2.8.1.10). Catalysed by thiazole synthase: thiG (BM1374166_00706).
5) 2-[(2R,5Z)-2-Carboxy-4-methylthiazol-5(2H)-ylidene]ethyl phosphate <=> 2-(2-Carboxy-4-methylthiazol-5-yl)ethyl phosphate. Reaction R09977. No gene is listed for this step.
6) New starting compound: Aminoimidazole ribotide <=> 4-Amino-2-methyl-5-(phosphooxymethyl)pyrimidine. Aminoimidazole ribotide + S-Adenosyl-L-methionine <=> 4-Amino-2-methyl-5-(phosphooxymethyl)pyrimidine + 5'-Deoxyadenosine + L-Methionine + Formate + CO (R03472, EC 4.1.99.17). Catalysed by phosphomethylpyrimidine synthase: thiC (BM1374166_00709).
7) 4-Amino-2-methyl-5-(phosphooxymethyl)pyrimidine <=> 4-Amino-5-hydroxymethyl-2-methylpyrimidine diphosphate. ATP + 4-Amino-2-methyl-5-(phosphooxymethyl)pyrimidine <=> ADP + 4-Amino-5-hydroxymethyl-2-methylpyrimidine diphosphate (R04509, EC 2.7.4.7). Catalysed by hydroxymethylpyrimidine/phosphomethylpyrimidine kinase: thiD1 (BM1374166_00704), thiD2 (BM1374166_02293).
8) 4-Amino-5-hydroxymethyl-2-methylpyrimidine diphosphate + 2-(2-Carboxy-4-methylthiazol-5-yl)ethyl phosphate <=> Thiamin monophosphate. 4-Amino-5-hydroxymethyl-2-methylpyrimidine diphosphate + 2-(2-Carboxy-4-methylthiazol-5-yl)ethyl phosphate <=> Thiamin monophosphate + Diphosphate + CO2 (R10712, EC 2.5.1.3). Catalysed by thiamine-phosphate pyrophosphorylase: thiE (BM1374166_00705), thiE2 (BM1374166_02082).
9) Thiamin monophosphate <=> Thiamin diphosphate. Reaction R00617. No gene is listed for this step.

[Phenylalanine biosynthesis, chorismate => phenylpyruvate => phenylalanine (module M00024, partly present)]
1) Chorismate <=> Prephenate (R01715, EC 5.4.99.5). Catalysed by chorismate mutase: tyrA (BM1374166_02223).
2) Prephenate <=> Phenylpyruvate. Prephenate <=> Phenylpyruvate + H2O + CO2 (R01373, EC 4.2.1.51). Catalysed by prephenate dehydratase: pheA (BM1374166_00236).
3) Phenylpyruvate <=> L-Phenylalanine. L-Phenylalanine + 2-Oxoglutarate <=> Phenylpyruvate + L-Glutamate (R00694, EC 2.6.1.1). Catalysed by aspartate aminotransferase: aatA (BM1374166_00697).

[CMP-KDO biosynthesis, ribulose-5P => CMP-KDO (module M00063, partly present)]
1) D-Ribulose 5-phosphate <=> D-Arabinose 5-phosphate. D-Arabinose 5-phosphate <=> D-Ribulose 5-phosphate (R01530, EC 5.3.1.13). Catalysed by arabinose-5-phosphate isomerase: kpsF (BM1374166_00173).
2) D-Arabinose 5-phosphate <=> 3-Deoxy-D-manno-octulosonate 8-phosphate. 3-Deoxy-D-manno-octulosonate 8-phosphate + Orthophosphate <=> Phosphoenolpyruvate + D-Arabinose 5-phosphate + H2O (R03254, EC 2.5.1.55). Catalysed by 2-dehydro-3-deoxyphosphooctonate aldolase (KDO 8-P synthase): kdsA (BM1374166_00796).
3) 3-Deoxy-D-manno-octulosonate 8-phosphate <=> 3-Deoxy-D-manno-octulosonate. Reaction R03350. No gene is listed for this step.
4) 3-Deoxy-D-manno-octulosonate <=> CMP-3-deoxy-D-manno-octulosonate. CTP + 3-Deoxy-D-manno-octulosonate <=> Diphosphate + CMP-3-deoxy-D-manno-octulosonate (R03351, EC 2.7.7.38). Catalysed by 3-deoxy-manno-octulosonate cytidylyltransferase (CMP-KDO synthetase): kdsB (BM1374166_00237).

[Pantothenate biosynthesis, valine/L-aspartate => pantothenate (module M00119, partly present)]
1) L-Valine <=> 3-Methyl-2-oxobutanoic acid. Reaction R01214 (ilvE), as in step 5 of module M00019.
2) 3-Methyl-2-oxobutanoic acid <=> 2-Dehydropantoate. 5,10-Methylenetetrahydrofolate + 3-Methyl-2-oxobutanoic acid + H2O <=> Tetrahydrofolate + 2-Dehydropantoate (R01226, EC 2.1.2.11). Catalysed by 3-methyl-2-oxobutanoate hydroxymethyltransferase: panB (BM1374166_00732).
3) 2-Dehydropantoate <=> (R)-Pantoate. Reaction R02472. No gene is listed for this step.
4) New starting compound: L-Aspartate <=> beta-Alanine. Reaction R00489. No gene is listed for this step.
5) (R)-Pantoate + beta-Alanine <=> Pantothenate. ATP + (R)-Pantoate + beta-Alanine <=> AMP + Diphosphate + Pantothenate (R02473, EC 6.3.2.1). Catalysed by pantoate--beta-alanine ligase: panC (BM1374166_00731).

[Thiamine salvage pathway, HMP/HET => TMP (module M00899, partly present)]
1) 5-(2-Hydroxyethyl)-4-methylthiazole <=> 4-Methyl-5-(2-phosphooxyethyl)thiazole. Reaction R04448. No gene is listed for this step.
2) New starting compound: 4-Amino-5-hydroxymethyl-2-methylpyrimidine <=> 4-Amino-2-methyl-5-(phosphooxymethyl)pyrimidine. ATP + 4-Amino-5-hydroxymethyl-2-methylpyrimidine <=> ADP + 4-Amino-2-methyl-5-(phosphooxymethyl)pyrimidine (R03471, EC 2.7.1.49). Catalysed by hydroxymethylpyrimidine/phosphomethylpyrimidine kinase: thiD1, thiD2.
3) 4-Amino-2-methyl-5-(phosphooxymethyl)pyrimidine <=> 4-Amino-5-hydroxymethyl-2-methylpyrimidine diphosphate. Reaction R04509 (thiD1, thiD2), as in step 7 of module M00895.
4) 4-Amino-5-hydroxymethyl-2-methylpyrimidine diphosphate + 4-Methyl-5-(2-phosphooxyethyl)thiazole <=> Thiamin monophosphate. 4-Amino-5-hydroxymethyl-2-methylpyrimidine diphosphate + 4-Methyl-5-(2-phosphooxyethyl)thiazole <=> Diphosphate + Thiamin monophosphate (R03223, EC 2.5.1.3). Catalysed by thiamine-phosphate pyrophosphorylase: thiE, thiE2.

[Serine biosynthesis, glycerate-3P => serine (module M00020, partly present)]
1) 3-Phospho-D-glycerate <=> 3-Phosphonooxypyruvate. 3-Phospho-D-glycerate + NAD+ <=> 3-Phosphonooxypyruvate + NADH + H+ (R01513, EC 1.1.1.95). Catalysed by D-3-phosphoglycerate dehydrogenase / 2-oxoglutarate reductase: BM1374166_01481.
2) 3-Phosphonooxypyruvate <=> O-Phospho-L-serine. O-Phospho-L-serine + 2-Oxoglutarate <=> 3-Phosphonooxypyruvate + L-Glutamate (R04173, EC 2.6.1.52). Catalysed by phosphoserine aminotransferase: serC.
3) O-Phospho-L-serine <=> L-Serine. Reaction R00582. No gene is listed for this step.

[C10-C20 isoprenoid biosynthesis, bacteria (module M00364, partly present)]
1) Dimethylallyl diphosphate + Isopentenyl diphosphate <=> Geranyl diphosphate. Dimethylallyl diphosphate + Isopentenyl diphosphate <=> Diphosphate + Geranyl diphosphate (R01658, EC 2.5.1.1). Catalysed by farnesyl diphosphate synthase: ispA (BM1374166_02131).
2) Geranyl diphosphate + Isopentenyl diphosphate <=> trans,trans-Farnesyl diphosphate. Geranyl diphosphate + Isopentenyl diphosphate <=> Diphosphate + trans,trans-Farnesyl diphosphate (R02003, EC 2.5.1.10). Catalysed by farnesyl diphosphate synthase: ispA.
3) trans,trans-Farnesyl diphosphate + Isopentenyl diphosphate <=> Geranylgeranyl diphosphate. Reaction R02061. No gene is listed for this step.

[Methionine degradation (module M00035, partly present)]
1) L-Methionine <=> S-Adenosyl-L-methionine. Orthophosphate + Diphosphate + S-Adenosyl-L-methionine <=> ATP + L-Methionine + H2O (R00177, EC 2.5.1.6). Catalysed by S-adenosylmethionine synthetase: metK (BM1374166_00221).
2) S-Adenosyl-L-methionine <=> S-Adenosyl-L-homocysteine. Reaction R04858. No gene is listed for this step.
3) S-Adenosyl-L-homocysteine <=> L-Homocysteine. S-Adenosyl-L-homocysteine + H2O <=> Adenosine + L-Homocysteine (R00192, EC 3.13.2.1). Catalysed by adenosylhomocysteinase: ahcY (BM1374166_00030).
4) L-Serine + L-Homocysteine <=> L-Cystathionine. Reaction R01290. No gene is listed for this step.

[UDP-Glc biosynthesis, Glc => UDP-Glc (module M00549, partly present)]
1) alpha-D-Glucose <=> alpha-D-Glucose 6-phosphate. Reaction R01786 or R02189. No gene is listed for this step.
2) alpha-D-Glucose 6-phosphate <=> D-Glucose 1-phosphate. D-Glucose 1-phosphate <=> alpha-D-Glucose 6-phosphate (R00959, EC 5.4.2.2). Catalysed by phosphoglucomutase: pgm (BM1374166_01629).
3) D-Glucose 1-phosphate <=> UDP-glucose. UTP + D-Glucose 1-phosphate <=> Diphosphate + UDP-glucose (R00289, EC 2.7.7.9). Catalysed by UTP--glucose-1-phosphate uridylyltransferase: galU (BM1374166_00172).

[Further reactions]
4-Hydroxy-2-oxopentanoate <=> Pyruvate + Acetaldehyde. Acetaldehyde + Pyruvate <=> 4-Hydroxy-2-oxopentanoate (R00750, EC 4.1.3.39). Catalysed by 4-hydroxy 2-oxovalerate aldolase: BM1374166_01888.
5'-Methylthioadenosine <=> S-Methyl-5-thio-D-ribose 1-phosphate. 5'-Methylthioadenosine + Orthophosphate <=> Adenine + S-Methyl-5-thio-D-ribose 1-phosphate (R01402, EC 2.4.2.28). Catalysed by purine-nucleoside/S-methyl-5'-thioadenosine phosphorylase / adenosine deaminase: yfiH (BM1374166_00681).
Geranylgeranyl diphosphate <=> Prephytoene diphosphate. 2 Geranylgeranyl diphosphate <=> Diphosphate + Prephytoene diphosphate (R02065, EC 2.5.1.32). Catalysed by 15-cis-phytoene synthase: BM1374166_00789.
Prephytoene diphosphate <=> 15-cis-Phytoene. Prephytoene diphosphate <=> Diphosphate + 15-cis-Phytoene (R04218, EC 2.5.1.32). Catalysed by 15-cis-phytoene synthase: BM1374166_00789.
Hydrogenobyrinate a,c diamide <=> Cob(II)yrinate a,c diamide. Hydrogenobyrinate a,c diamide + Cobalt ion + ATP + H2O <=> Cob(II)yrinate a,c diamide + Orthophosphate + ADP + H+ (R05227, EC 6.6.1.2). Catalysed by cobaltochelatase CobS: cobS (BM1374166_02210); cobaltochelatase CobT: cobT2 (BM1374166_02211).
L-Glutamate <=> L-Glutamyl-tRNA(Glu). tRNA(Glu) + L-Glutamate + ATP <=> L-Glutamyl-tRNA(Glu) + Diphosphate + AMP (R05578, EC 6.1.1.17). Catalysed by glutamyl-tRNA synthetase: gltX (BM1374166_00868), gltX2 (BM1374166_00875).
Guanosine <=> alpha-D-Ribose 1-phosphate. Guanosine + Orthophosphate <=> Guanine + alpha-D-Ribose 1-phosphate (R02147, EC 2.4.2.1). Catalysed by purine-nucleoside/S-methyl-5'-thioadenosine phosphorylase / adenosine deaminase: yfiH.
Demethylmenaquinol <=> Menaquinol. Demethylmenaquinol + S-Adenosyl-L-methionine <=> Menaquinol + S-Adenosyl-L-homocysteine (R09736, EC 2.1.1.163). Catalysed by demethylmenaquinone methyltransferase / 2-methoxy-6-polyprenyl-1,4-benzoquinol methylase: ubiE.
Dimethylbenzimidazole <=> N1-(5-Phospho-alpha-D-ribosyl)-5,6-dimethylbenzimidazole. Nicotinate D-ribonucleotide + Dimethylbenzimidazole <=> Nicotinate + N1-(5-Phospho-alpha-D-ribosyl)-5,6-dimethylbenzimidazole + H+ (R04148, EC 2.4.2.21). Catalysed by nicotinate-nucleotide--dimethylbenzimidazole phosphoribosyltransferase: cobT (BM1374166_01061).
Nicotinate D-ribonucleotide <=> Deamino-NAD+. ATP + Nicotinate D-ribonucleotide <=> Diphosphate + Deamino-NAD+ (R03005, EC 2.7.7.18). Catalysed by nicotinate-nucleotide adenylyltransferase: nadD (BM1374166_00157).
Deamino-NAD+ <=> NAD+. ATP + Deamino-NAD+ + Ammonia <=> AMP + Diphosphate + NAD+ (R00189, EC 6.3.1.5). Catalysed by NAD+ synthase: nadE (BM1374166_00874).
(Z)-But-2-ene-1,2,3-tricarboxylate <=> (2S,3R)-3-Hydroxybutane-1,2,3-tricarboxylate. (2S,3R)-3-Hydroxybutane-1,2,3-tricarboxylate <=> (Z)-But-2-ene-1,2,3-tricarboxylate + H2O (R04425, EC 4.2.1.99). Catalysed by aconitate hydratase A / 2-methylisocitrate dehydratase: acnA.
L-Leucine <=> 4-Methyl-2-oxopentanoate. L-Leucine + 2-Oxoglutarate <=> 4-Methyl-2-oxopentanoate + L-Glutamate (R01090, EC 2.6.1.42). Catalysed by branched-chain amino acid aminotransferase: ilvE.
Oxaloacetate <=> L-Aspartate. L-Aspartate + 2-Oxoglutarate <=> Oxaloacetate + L-Glutamate (R00355, EC 2.6.1.1). Catalysed by aspartate aminotransferase: aatA.
Anthraniloyl-CoA <=> 2-Methylquinolin-4-ol. Anthraniloyl-CoA + 2 Malonyl-CoA <=> 2-Methylquinolin-4-ol + 3 CO2 + 3 CoA (R12049, EC 2.3.1.-). Catalysed by acyl carrier protein: acpP (BM1374166_00757).
Acetate <=> Acetyl-CoA. ATP + Acetate + CoA <=> AMP + Diphosphate + Acetyl-CoA (R00235, EC 6.2.1.1). Catalysed by acetyl-CoA synthetase: acs (BM1374166_02154).
Adenosine <=> Inosine. Adenosine + H2O <=> Inosine + Ammonia (R01560, EC 3.5.4.4). Catalysed by purine-nucleoside/S-methyl-5'-thioadenosine phosphorylase / adenosine deaminase: yfiH.
Inosine <=> Hypoxanthine. Inosine + Orthophosphate <=> Hypoxanthine + alpha-D-Ribose 1-phosphate (R01863, EC 2.4.2.1). Catalysed by purine-nucleoside/S-methyl-5'-thioadenosine phosphorylase / adenosine deaminase: yfiH.
Thiamine <=> Thiamin diphosphate. ATP + Thiamine <=> AMP + Thiamin diphosphate (R00619, EC 2.7.6.2). Catalysed by thiamine pyrophosphokinase: BM1374166_02120.
2-trans,6-trans-Farnesal <=> Farnesoic acid. 2-trans,6-trans-Farnesal + NAD+ + H2O <=> Farnesoic acid + NADH + H+ (R08146, EC 1.2.1.3). Catalysed by aldehyde dehydrogenase (NAD+): aldA (BM1374166_00535).
L-Histidine <=> Urocanate. L-Histidine <=> Urocanate + Ammonia (R01168, EC 4.3.1.3). Catalysed by histidine ammonia-lyase: hutH (BM1374166_01392).
L-Threonine <=> 2-Oxobutanoate. L-Threonine <=> 2-Oxobutanoate + Ammonia (R00996, EC 4.3.1.19). Catalysed by threonine dehydratase: ilvA (BM1374166_01463).
Ammonia <=> L-Glutamine. ATP + L-Glutamate + Ammonia <=> ADP + Orthophosphate + L-Glutamine (R00253, EC 6.3.1.2). Catalysed by glutamine synthetase: glnA1 (BM1374166_00559), glnA2 (BM1374166_01371).
(2R)-3-Sulfolactate <=> 3-Sulfopyruvate. (2R)-3-Sulfolactate + NAD+ <=> 3-Sulfopyruvate + NADH + H+ (R07136, EC 1.1.1.37). Catalysed by malate dehydrogenase: mdh.
L-Tyrosine <=> 3-(4-Hydroxyphenyl)pyruvate. L-Tyrosine + 2-Oxoglutarate <=> 3-(4-Hydroxyphenyl)pyruvate + L-Glutamate (R00734, EC 2.6.1.1). Catalysed by aspartate aminotransferase: aatA.
L-Serine <=> Pyruvate. L-Serine <=> Pyruvate + Ammonia (R00220, EC 4.3.1.17, 4.3.1.19). Catalysed by L-serine dehydratase: sdaA (BM1374166_00841); threonine dehydratase: ilvA.
3-Aminopropanal <=> beta-Alanine. 3-Aminopropanal + NAD+ + H2O <=> beta-Alanine + NADH + H+ (R00904, EC 1.2.1.3). Catalysed by aldehyde dehydrogenase (NAD+): aldA.
UDP-2-acetamido-2-deoxy-alpha-D-ribo-hex-3-uluronate <=> UDP-2-acetamido-3-amino-2,3-dideoxy-alpha-D-glucuronate. UDP-2-acetamido-2-deoxy-alpha-D-ribo-hex-3-uluronate + L-Glutamate <=> UDP-2-acetamido-3-amino-2,3-dideoxy-alpha-D-glucuronate + 2-Oxoglutarate (R10141, EC 2.6.1.98). Catalysed by UDP-2-acetamido-2-deoxy-ribo-hexuluronate aminotransferase: BM1374166_01574.
1D-myo-Inositol 3-phosphate <=> myo-Inositol. 1D-myo-Inositol 3-phosphate + H2O <=> myo-Inositol + Orthophosphate (R01187, EC 3.1.3.25). Catalysed by myo-inositol-1(or 4)-monophosphatase: BM1374166_00264, suhB_1 (BM1374166_02094).
N4-Acetylaminobutanal <=> 4-Acetamidobutanoate. N4-Acetylaminobutanal + NAD+ + H2O <=> 4-Acetamidobutanoate + NADH + H+ (R05050, EC 1.2.1.3). Catalysed by aldehyde dehydrogenase (NAD+): aldA.
gamma-L-Glutamylputrescine <=> gamma-Glutamyl-gamma-aminobutyraldehyde. gamma-L-Glutamylputrescine + H2O + Oxygen <=> gamma-Glutamyl-gamma-aminobutyraldehyde + Ammonia + Hydrogen peroxide (R07415, EC 1.4.3.-). Catalysed by gamma-glutamylputrescine oxidase: BM1374166_00560.
1-Acyl-sn-glycerol 3-phosphate <=> Phosphatidate. Phosphatidate + CoA <=> 1-Acyl-sn-glycerol 3-phosphate + Acyl-CoA (R02241, EC 2.3.1.51). Catalysed by 1-acyl-sn-glycerol-3-phosphate acyltransferase: plsC (BM1374166_02294).
2,5-Dioxopentanoate <=> 2-Oxoglutarate. 2,5-Dioxopentanoate + NADP+ + H2O <=> 2-Oxoglutarate + NADPH + H+ (R00264, EC 1.2.1.3). Catalysed by aldehyde dehydrogenase (NAD+): aldA.
(S)-1-Pyrroline-5-carboxylate <=> L-Proline. L-Proline + NAD+ <=> (S)-1-Pyrroline-5-carboxylate + NADH + H+ (R01248, EC 1.5.1.2). Catalysed by pyrroline-5-carboxylate reductase: proC.
Prephenate <=> 3-(4-Hydroxyphenyl)pyruvate. Prephenate + NAD+ <=> 3-(4-Hydroxyphenyl)pyruvate + CO2 + NADH + H+ (R01728, EC 1.3.1.12). Catalysed by cyclohexadieny/prephenate dehydrogenase: tyrC (BM1374166_02242).
L-Arogenate <=> L-Tyrosine. L-Arogenate + NAD+ <=> L-Tyrosine + CO2 + NADH + H+ (R00732, EC 1.3.1.43). Catalysed by cyclohexadieny/prephenate dehydrogenase: tyrC.
L-Arogenate <=> L-Phenylalanine. L-Arogenate <=> L-Phenylalanine + H2O + CO2 (R00691, EC 4.2.1.51). Catalysed by prephenate dehydratase: pheA.
L-Ornithine <=> Putrescine. L-Ornithine <=> Putrescine + CO2 (R00670, EC 4.1.1.17). Catalysed by ornithine decarboxylase: BM1374166_01649.
D-Glucose 1-phosphate <=> D-Glucose 6-phosphate (R08639, EC 5.4.2.2). Catalysed by phosphoglucomutase: pgm.
Ubiquinone + NADH + H+ => Ubiquinol + NAD+. Ubiquinone + NADH + H+ + 4 H+ <=> Ubiquinol + NAD+ + 4 H+ (R11945, EC 7.1.1.2). Catalysed by NADH-quinone oxidoreductase subunit A: nuoA (BM1374166_01152); NADH-quinone oxidoreductase subunit B: nuoB (BM1374166_01151); NADH-quinone oxidoreductase subunit C: nuoC (BM1374166_01150); NADH-quinone oxidoreductase subunit D: nuoD (BM1374166_01148); NADH-quinone oxidoreductase subunit E: nuoE (BM1374166_01147); NADH-quinone oxidoreductase subunit F: nuoF (BM1374166_01146); NADH-quinone oxidoreductase subunit G: nuoG (BM1374166_01145); NADH-quinone oxidoreductase subunit H: nuoH (BM1374166_01144); NADH-quinone oxidoreductase subunit I: nuoI (BM1374166_01143); NADH-quinone oxidoreductase subunit J: nuoJ (BM1374166_01142); NADH-quinone oxidoreductase subunit K: nuoK (BM1374166_01141); NADH-quinone oxidoreductase subunit L: nuoL (BM1374166_01140); NADH-quinone oxidoreductase subunit M: nuoM (BM1374166_01139); NADH-quinone oxidoreductase subunit N: nuoN (BM1374166_01138).
D-Ribose 5-phosphate <=> 5-Phospho-alpha-D-ribose 1-diphosphate. ATP + D-Ribose 5-phosphate <=> AMP + 5-Phospho-alpha-D-ribose 1-diphosphate (R01049, EC 2.7.6.1). Catalysed by ribose-phosphate pyrophosphokinase: prsA (BM1374166_00680).
2-Oxoadipate <=> Glutaryl-CoA. 2-Oxoadipate + CoA + NAD+ <=> Glutaryl-CoA + CO2 + NADH + H+ (R01933, EC 1.2.1.-). Catalysed by dihydrolipoyl dehydrogenase: pdhD1, pdhD2; 2-oxoglutarate dehydrogenase E2 component (dihydrolipoamide succinyltransferase): sucB.
Malonyl-[acyl-carrier protein] + Hexadecanoyl-[acp] <=> 3-Oxostearoyl-[acp]. Hexadecanoyl-[acp] + Malonyl-[acyl-carrier protein] <=> 3-Oxostearoyl-[acp] + Acyl-carrier protein + CO2 (R07762, EC 2.3.1.179, 2.3.1.41). Catalysed by 3-oxoacyl-[acyl-carrier-protein] synthase I: fabB; 3-oxoacyl-[acyl-carrier-protein] synthase II: fabF1, fabF2, fabF3.
3-Oxostearoyl-[acp] <=> (3R)-3-Hydroxyoctadecanoyl-[acyl-carrier protein]. 3-Oxostearoyl-[acp] + NADPH + H+ <=> (3R)-3-Hydroxyoctadecanoyl-[acyl-carrier protein] + NADP+ (R07763, EC 1.1.1.100). Catalysed by 3-oxoacyl-[acyl-carrier protein] reductase: fabG.
(3R)-3-Hydroxyoctadecanoyl-[acyl-carrier protein] <=> (2E)-Octadecenoyl-[acp]. (3R)-3-Hydroxyoctadecanoyl-[acyl-carrier protein] <=> (2E)-Octadecenoyl-[acp] + H2O (R07764, EC 2.3.1.-, 4.2.1.-). Catalysed by 3-hydroxyacyl-[acyl-carrier-protein] dehydratase: fabZ.
(2E)-Octadecenoyl-[acp] <=> Octadecanoyl-[acyl-carrier protein]. (2E)-Octadecenoyl-[acp] + NADH + H+ <=> Octadecanoyl-[acyl-carrier protein] + NAD+ (R07765, EC 1.3.1.9). Catalysed by enoyl-[acyl-carrier protein] reductase I: fabI1, fabI2.
CoA <=> Acyl-carrier protein. CoA + Apo-[acyl-carrier protein] <=> Adenosine 3',5'-bisphosphate + Acyl-carrier protein (R01625, EC 2.7.8.7). Catalysed by holo-[acyl-carrier protein] synthase: acpS (BM1374166_00726).
Pantetheine 4'-phosphate <=> Dephospho-CoA. Dephospho-CoA + H2O <=> Pantetheine 4'-phosphate + AMP (R03036, EC 3.6.1.9). Catalysed by nucleoside triphosphate diphosphatase: mazG (BM1374166_01264).
L-Glutamate <=> L-Glutamine. L-Glutamine + H2O <=> L-Glutamate + Ammonia (R00256, EC 3.5.1.2, 6.3.5.5). Catalysed by carbamoyl-phosphate synthase large subunit: carB; carbamoyl-phosphate synthase small subunit: carA; phosphoribosylformylglycinamidine synthase subunit PurQ / glutaminase: purQ.
L-Glutamate <=> D-Glutamate (R00260, EC 5.1.1.3). Catalysed by glutamate racemase: murI (BM1374166_01091).
2-Oxoglutarate <=> L-Glutamate. L-Glutamate + NAD+ + H2O <=> 2-Oxoglutarate + Ammonia + NADH + H+ (R00243, EC 1.4.1.2). Catalysed by glutamate dehydrogenase: BM1374166_02226.
(4R)-4-Hydroxy-2-oxoglutarate <=> L-erythro-4-Hydroxyglutamate. L-erythro-4-Hydroxyglutamate + 2-Oxoglutarate <=> (4R)-4-Hydroxy-2-oxoglutarate + L-Glutamate (R05052, EC 2.6.1.1). Catalysed by aspartate aminotransferase: aatA.
Pyruvate <=> (S)-Lactate. (S)-Lactate + 2 Ferricytochrome c <=> Pyruvate + 2 Ferrocytochrome c + 2 H+ (R00196, EC 1.1.2.3). Catalysed by L-lactate dehydrogenase (cytochrome): lldD (BM1374166_00271).
Acetate <=> Acetyl adenylate. ATP + Acetate <=> Diphosphate + Acetyl adenylate (R00316, EC 6.2.1.1). Catalysed by acetyl-CoA synthetase: acs.
Acetyl adenylate <=> Acetyl-CoA. Acetyl adenylate + CoA <=> AMP + Acetyl-CoA (R00236, EC 6.2.1.1). Catalysed by acetyl-CoA synthetase: acs.
Acetaldehyde <=> Acetate. Acetaldehyde + NAD+ + H2O <=> Acetate + NADH + H+ (R00710, EC 1.2.1.3). Catalysed by aldehyde dehydrogenase (NAD+): aldA.
alpha-D-Ribose 1,2-cyclic phosphate 5-phosphate <=> D-Ribose 1,5-bisphosphate. alpha-D-Ribose 1,2-cyclic phosphate 5-phosphate + H2O <=> D-Ribose 1,5-bisphosphate (R10205, EC 3.1.4.55). Catalysed by phosphoribosyl 1,2-cyclic phosphate phosphodiesterase: BM1374166_01103.
Pyruvate <=> Acetyl-CoA. Pyruvate + CoA + NAD+ <=> Acetyl-CoA + CO2 + NADH + H+ (R00209, EC 1.2.1.104). Catalysed by pyruvate dehydrogenase E1 component subunit alpha: pdhA (BM1374166_00802); pyruvate dehydrogenase E1 component subunit beta: pdhB (BM1374166_00803); dihydrolipoyl dehydrogenase: pdhD1, pdhD2; pyruvate dehydrogenase E2 component (dihydrolipoyllysine-residue acetyltransferase): pdhC (BM1374166_00804).
L-Cysteate <=> 3-Sulfopyruvate. L-Cysteate + 2-Oxoglutarate <=> 3-Sulfopyruvate + L-Glutamate (R02433, EC 2.6.1.1). Catalysed by aspartate aminotransferase: aatA.
D-Alanine <=> D-Alanyl-D-alanine. ATP + 2 D-Alanine <=> ADP + Orthophosphate + D-Alanyl-D-alanine (R01150, EC 6.3.2.4). Catalysed by D-alanine-D-alanine ligase: ddl (BM1374166_01515).
3-Sulfinylpyruvate <=> 3-Sulfino-L-alanine. 3-Sulfino-L-alanine + 2-Oxoglutarate <=> 3-Sulfinylpyruvate + L-Glutamate (R02619, EC 2.6.1.1). Catalysed by aspartate aminotransferase: aatA.
L-Cysteine + [Enzyme]-cysteine <=> [Enzyme]-S-sulfanylcysteine. [Enzyme]-cysteine + L-Cysteine <=> [Enzyme]-S-sulfanylcysteine + L-Alanine (R07460, EC 2.8.1.7). Catalysed by cysteine desulfurase: nifS1 (BM1374166_01121).
Mercaptopyruvate <=> L-Cysteine. L-Cysteine + 2-Oxoglutarate <=> Mercaptopyruvate + Glutamate (R00896, EC 2.6.1.1). Catalysed by aspartate aminotransferase: aatA.
Phosphoenolpyruvate <=> Pyruvate. Nucleoside triphosphate + Pyruvate <=> NDP + Phosphoenolpyruvate (R02320, EC 2.7.1.40). Catalysed by pyruvate kinase: pykA_4.
